AGORA2 Staphylococcus sciuri subsp sciuri DSM 20345: Pentose phosphate pathway
Organism: Staphylococcus sciuri subsp sciuri DSM 20345
25 reactions and 24 genes.

1. Deoxyribokinase, EC 2.7.1.15
   ATP + 2-deoxy-D-ribose -> 2-deoxy-D-ribose 5-phosphate(2-) + ADP + H+  (cytosol)
   Genes: Staphylococcus_sciuri_subsp_sciuri_DSM_20345__.RAST.CDS.562
   Rhea 30874; KEGG R02750; MetaNetX MNXR97781

2. 2-Deoxy-D-ribose-5-phosphate acetaldehyde-lyase, EC 4.1.2.4
   2-deoxy-D-ribose 5-phosphate(2-) <-> Acetaldehyde + Glyceraldehyde 3-phosphate  (cytosol)
   Genes: Staphylococcus_sciuri_subsp_sciuri_DSM_20345__.RAST.CDS.552
   MetaNetX MNXR50871

3. 2-dehydro-3-deoxy-D-gluconate-6-phosphate, EC 4.1.2.14
   2-Dehydro-3-deoxy-D-gluconate 6-phosphate <-> Glyceraldehyde 3-phosphate + Pyruvate  (cytosol)
   Genes: (Staphylococcus_sciuri_subsp_sciuri_DSM_20345__.RAST.CDS.908 or Staphylococcus_sciuri_subsp_sciuri_DSM_20345__.RAST.CDS.2090) and (Staphylococcus_sciuri_subsp_sciuri_DSM_20345__.RAST.CDS.2090 or Staphylococcus_sciuri_subsp_sciuri_DSM_20345__.RAST.CDS.908)
   MetaNetX MNXR55318

4. Transaldolase, EC 2.2.1.2
   Glyceraldehyde 3-phosphate + Sedoheptulose 7-phosphate <-> D-Erythrose 4-phosphate + D-Fructose 6-phosphate  (cytosol)
   Genes: Staphylococcus_sciuri_subsp_sciuri_DSM_20345__.RAST.CDS.22
   KEGG R01827; MetaNetX MNXR104715

5. Sedoheptulose 1,7-bisphosphate D-glyceraldehyde-3-phosphate-lyase, EC 4.1.2.13
   Sedoheptulose 1,7-bisphosphate <-> Dihydroxyacetone phosphate + D-Erythrose 4-phosphate  (cytosol)
   Genes: (Staphylococcus_sciuri_subsp_sciuri_DSM_20345__.RAST.CDS.525 or Staphylococcus_sciuri_subsp_sciuri_DSM_20345__.RAST.CDS.1888 or Staphylococcus_sciuri_subsp_sciuri_DSM_20345__.RAST.CDS.960) or Staphylococcus_sciuri_subsp_sciuri_DSM_20345__.RAST.CDS.2538
   MetaNetX MNXR2186

6. Transketolase, EC 2.2.1.1
   D-Erythrose 4-phosphate + D-xylulose 5-phosphate(2-) <-> D-Fructose 6-phosphate + Glyceraldehyde 3-phosphate  (cytosol)
   Genes: Staphylococcus_sciuri_subsp_sciuri_DSM_20345__.RAST.CDS.2230
   KEGG R01830; MetaNetX MNXR104869

7. Transketolase, EC 2.2.1.1
   alpha-D-Ribose 5-phosphate + D-xylulose 5-phosphate(2-) <-> Glyceraldehyde 3-phosphate + Sedoheptulose 7-phosphate  (cytosol)
   Genes: Staphylococcus_sciuri_subsp_sciuri_DSM_20345__.RAST.CDS.2230
   MetaNetX MNXR104868

8. ATPSedoheptulose 7-phosphate 1-phosphotransferase, EC 2.7.1.11
   ATP + Sedoheptulose 7-phosphate -> ADP + H+ + Sedoheptulose 1,7-bisphosphate  (cytosol)
   Genes: Staphylococcus_sciuri_subsp_sciuri_DSM_20345__.RAST.CDS.125
   MetaNetX MNXR4174

9. 2-Deoxy-D-Ribose 1-Phosphate 1, 5-Phosphomutase Ec:5.4.2.7
   2-Deoxy-D-ribose 1-phosphate <-> 2-deoxy-D-ribose 5-phosphate(2-)  (cytosol)
   Genes: Staphylococcus_sciuri_subsp_sciuri_DSM_20345__.RAST.CDS.550
   MetaNetX MNXR4396

10. beta-D-Glucose-6-phosphateNADP+ 1-oxoreductase, EC 1.1.1.49
   beta-D-glucose 6-phosphate + NADP+ <-> 6-phospho-D-glucono-1,5-lactone + H+ + NADPH  (cytosol)
   Genes: Staphylococcus_sciuri_subsp_sciuri_DSM_20345__.RAST.CDS.324
   MetaNetX MNXR2456

11. 6-Phosphogluconolactonase, EC 3.1.1.31
   6-phospho-D-glucono-1,5-lactone + H2O -> 6-Phospho-D-gluconate + H+  (cytosol)
   Genes: Staphylococcus_sciuri_subsp_sciuri_DSM_20345__.RAST.CDS.2627
   Rhea 12559; KEGG R02035; MetaNetX MNXR102539

12. Phosphogluconate Dehydrogenase, EC 1.1.1.351, 1.1.1.44
   6-Phospho-D-gluconate + NADP+ -> CO2 + NADPH + D-ribulose 5-phosphate(2-)  (cytosol)
   Genes: Staphylococcus_sciuri_subsp_sciuri_DSM_20345__.RAST.CDS.322
   Rhea 10119; KEGG R01528; MetaNetX MNXR100389

13. Ribulose 5-Phosphate 3-Epimerase, EC 5.1.3.1
   D-ribulose 5-phosphate(2-) <-> D-xylulose 5-phosphate(2-)  (cytosol)
   Genes: Staphylococcus_sciuri_subsp_sciuri_DSM_20345__.RAST.CDS.1515 or Staphylococcus_sciuri_subsp_sciuri_DSM_20345__.RAST.CDS.921
   KEGG R01529; MetaNetX MNXR104083

14. Ribose-5-Phosphate Isomerase, EC 5.3.1.6
   alpha-D-Ribose 5-phosphate <-> D-ribulose 5-phosphate(2-)  (cytosol)
   Genes: Staphylococcus_sciuri_subsp_sciuri_DSM_20345__.RAST.CDS.982 or Staphylococcus_sciuri_subsp_sciuri_DSM_20345__.RAST.CDS.514
   MetaNetX MNXR104084

15. phosphogluconate dehydrogenase, NAD-dependent
   6-Phospho-D-gluconate + NAD+ -> CO2 + NADH + D-ribulose 5-phosphate(2-)  (cytosol)
   Genes: Staphylococcus_sciuri_subsp_sciuri_DSM_20345__.RAST.CDS.322
   MetaNetX MNXR22552

16. glucose 6-phosphate dehydrogenase
   D-Glucose 6-phosphate + NADP+ -> 6-phospho-D-glucono-1,5-lactone + H+ + NADPH  (cytosol)
   Genes: Staphylococcus_sciuri_subsp_sciuri_DSM_20345__.RAST.CDS.324

17. Gluconate dehydratase, EC 4.2.1.39
   D-gluconate -> 2-Dehydro-3-deoxy-D-gluconate + H2O  (cytosol)
   Genes: Staphylococcus_sciuri_subsp_sciuri_DSM_20345__.RAST.CDS.2089
   MetaNetX MNXR7637

18. gluconokinase, EC 2.7.1.12
   ATP + D-gluconate -> 6-Phospho-D-gluconate + ADP + H+  (cytosol)
   Genes: Staphylococcus_sciuri_subsp_sciuri_DSM_20345__.RAST.CDS.2610
   Rhea 19436; KEGG R01737; MetaNetX MNXR100390

19. beta-D-Glucose:NAD+ 1-oxoreductase, EC 1.1.1.47
   beta D-glucose + NAD+ <-> Gluconolactone + H+ + NADH  (cytosol)
   Genes: Staphylococcus_sciuri_subsp_sciuri_DSM_20345__.RAST.CDS.635
   MetaNetX MNXR14840

20. beta-D-Glucose:NADP+ 1-oxoreductase, EC 1.1.1.47
   beta D-glucose + NADP+ <-> Gluconolactone + H+ + NADPH  (cytosol)
   Genes: Staphylococcus_sciuri_subsp_sciuri_DSM_20345__.RAST.CDS.635
   MetaNetX MNXR6068

21. Phosphopentomutase, EC 5.4.2.-, 5.4.2.2, 5.4.2.7
   alpha-D-Ribose 1-phosphate <-> alpha-D-Ribose 5-phosphate  (cytosol)
   Genes: Staphylococcus_sciuri_subsp_sciuri_DSM_20345__.RAST.CDS.550
   MetaNetX MNXR103115

22. Phosphoribosylpyrophosphate Synthetase, EC 2.7.6.1
   ATP + alpha-D-Ribose 5-phosphate <-> AMP + H+ + 5-Phospho-alpha-D-ribose 1-diphosphate  (cytosol)
   Genes: Staphylococcus_sciuri_subsp_sciuri_DSM_20345__.RAST.CDS.1148
   MetaNetX MNXR103215

23. Ribokinase, EC 2.7.1.15
   ATP + D-ribose -> ADP + H+ + alpha-D-Ribose 5-phosphate  (cytosol)
   Genes: Staphylococcus_sciuri_subsp_sciuri_DSM_20345__.RAST.CDS.562
   MetaNetX MNXR103431

24. D-Ribulokinase, EC 2.7.1.47
   ATP + D-ribulose -> ADP + H+ + D-ribulose 5-phosphate(2-)  (cytosol)
   Genes: Staphylococcus_sciuri_subsp_sciuri_DSM_20345__.RAST.CDS.2336

25. L-ribulokinase (L-ribulose), EC 2.7.1.16
   ATP + L-Ribulose -> ADP + H+ + L-Ribulose 5-phosphate  (cytosol)
   Genes: Staphylococcus_sciuri_subsp_sciuri_DSM_20345__.RAST.CDS.2336
   MetaNetX MNXR5448